Pentose phosphate pathway in Gardnerella vaginalis
Subsystem of 2702.334 (emmamglass/Gardnerella_Pangenome), a genome-scale metabolic model of Gardnerella vaginalis. It holds 13 reactions and 17 genes.
The model file names no subsystems; reactions are grouped by the subsystem or pathway that their identifiers have in BiGG, VMH, KEGG or MetaCyc, so a group may be only a fragment of its pathway.
Gene identifiers with a prefix, such as stur:STURON_00823, appear to be sequence matches in KEGG and can belong to other species.

reaction | equation | compartment | EC | gene rule | PMID
Phosphoglucomutase | Ribose 1-phosphate ⇌ alpha-D-Ribose 5-phosphate | cytosol | 5.4.2.2, 5.4.2.7 | stur:STURON_00823 or gvg:HMPREF0421_20388 | -
Transketolase | D-Xylulose5-phosphate + alpha-D-Ribose 5-phosphate ⇌ Glyceraldehyde3-phosphate + Sedoheptulose7-phosphate | cytosol | 2.2.1.1 | apv:Apar_0129 or gva:HMPREF0424_0902 | -
D-Fructose 6-phosphate:D-glyceraldehyde-3-phosphate glycolaldehyde transferase | D-Xylulose5-phosphate + D-Erythrose4-phosphate ⇌ 6-O-phosphonato-beta-D-fructofuranose + Glyceraldehyde3-phosphate | cytosol | 2.2.1.1 | apv:Apar_0129 or gva:HMPREF0424_0902 | -
Transaldolase | Glyceraldehyde3-phosphate + Sedoheptulose7-phosphate ⇌ D-fructose-6-phosphate + D-Erythrose4-phosphate | cytosol | 2.2.1.2 | gvg:HMPREF0421_20790 | -
6-phosphoglucose dehydrogenase | NADP + beta-D-Glucose 6-phosphate ⇌ 6-phospho-D-glucono-1-5-lactone + NADPH + H+ | cytosol | 1.1.1.49 | gva:HMPREF0424_0185 | -
6-Phosphogluconolactonase | H2O + 6-phospho-D-glucono-1-5-lactone ⇌ H+ + 6-Phospho-D-gluconate | cytosol | 3.1.1.31 | gva:HMPREF0424_0183 | -
Phosphogluconate Dehydrogenase (Decarboxylating) | NADP + 6-Phospho-D-gluconate ⇌ NADPH + CO2 + D-Ribulose5-phosphate | cytosol | 1.1.1.351, 1.1.1.44 | snu:SPNA45_01674 or gva:HMPREF0424_0180 | -
5-phosphoribose isomerase | ribose-5-phosphate ⇌ D-Ribulose5-phosphate | cytosol | 5.3.1.6 | gva:HMPREF0424_0296 | -
Erythrose-4-Phosphate Epimerase | D-Ribulose5-phosphate ⇌ D-Xylulose5-phosphate | cytosol | 5.1.3.1 | gva:HMPREF0424_0803 | -
D-Xylulose 5-Phosphate D-Glyceraldehyde-3-Phosphate-Lyase (Adding Phosphate; Acetyl-Phosphate-Forming) | Phosphate + D-Xylulose5-phosphate → H2O + Glyceraldehyde3-phosphate + Acetylphosphate | cytosol | 4.1.2.22, 4.1.2.9 | gvg:HMPREF0421_20576 | -
Ribokinase | D-Ribose + ATP ⇌ ADP + H+ + ribose-5-phosphate | cytosol | 2.7.1.15 | mbj:KQ51_01759 or gva:HMPREF0424_1334 or phau:PH4a_17015 | -
5-phosphoribose pyrophosphorylase | ATP + ribose-5-phosphate ⇌ PRPP + AMP + H+ | cytosol | 2.7.6.1 | gva:HMPREF0424_1175 or gva:HMPREF0424_1015 | -
Deoxyribokinase | deoxyribose-5-phosphate + ADP + H+ ⇌ Thyminose + ATP | cytosol | 2.7.1.15 | mbj:KQ51_01759 or gva:HMPREF0424_1334 or phau:PH4a_17015 | -